Path2Models BMID000000142443: Penicillin and cephalosporin biosynthesis
Organism: Francisella tularensis subsp. tularensis (strain NE061598)
1 reaction and 1 gene.
The model assigns no subsystems; reactions are grouped by the KEGG pathway of their KEGG reaction, so a group may be only a fragment of its pathway. Arrows are two-way because the pipeline did not curate directions.

1. R04872 (MNXR5551_i), EC 1.21.3.1
   isopenicillin N(1-) + 2 H2O ⇌ N-[(5S)-5-ammonio-5-carboxylatopentanoyl]-L-cysteinyl-D-valinate + dioxygen  (intracellular)
   Genes: NE061598_00880